One subsystem of 437897.0 (lanl/friendlyNets), a genome-scale metabolic model of Megamonas funiformis: 60 reactions and 35 genes.
The model file names no subsystems; reactions are grouped by the subsystem or pathway that their identifiers have in BiGG, VMH, KEGG or MetaCyc, so a group may be only a fragment of its pathway.

1. XTP pyrophosphohydrolase, EC 3.6.1.-, 3.6.1.19, 3.6.1.66
   XTP + H2O -> XMP + PPi + 2 H+  (cytosol)
   Genes: QIB60552.1

2. Xanthosine-5'-phosphate:L-glutamine amido-ligase (AMP-forming), EC 6.3.5.2
   H2O + ATP + L-Glutamine + XMP -> PPi + AMP + L-Glutamate + 3 H+ + GMP  (cytosol)
   Genes: QIB61197.1 or QIB61197.1

3. Guanosine 5'-monophosphate phosphohydrolase, EC 3.1.3.5
   GMP + H2O -> Guanosine + Phosphate  (cytosol)
   Genes: QIB60562.1 or QIB61185.1 or QIB60516.1 or QIB59341.1

4. guanosine:phosphate alpha-D-ribosyltransferase, EC 2.4.2.1, 2.4.2.15
   Phosphate + Guanosine <-> Guanine + Ribose 1-phosphate  (cytosol)
   Genes: QIB59038.1

5. GMP:diphosphate 5-phospho-alpha-D-ribosyltransferase, EC 2.4.2.22, 2.4.2.7, 2.4.2.8
   PRPP + Guanine -> PPi + H+ + GMP  (cytosol)
   Genes: QIB60543.1

6. ATP:GMP phosphotransferase, EC 2.7.4.8
   ATP + H+ + GMP <-> ADP + GDP  (cytosol)
   Genes: QIB60093.1

7. Deoxyguanosine:orthophosphate ribosyltransferase, EC 2.4.2.1, 2.4.2.4
   Phosphate + Deoxyguanosine <-> Guanine + deoxyribose-1-phosphate  (cytosol)
   Genes: QIB59038.1

8. Guanine aminohydrolase, EC 3.5.4.3
   H2O + H+ + Guanine -> NH3 + XAN  (cytosol)
   Genes: QIB60172.1

9. hypoxanthine:NAD+ oxidoreductase, EC 1.17.1.4
   H2O + NAD + HYXN <-> XAN + NADH + H+  (cytosol)
   Genes: QIB60452.1

10. xanthine:NAD+ oxidoreductase, EC 1.1.1.204, 1.17.1.4
   H2O + NAD + XAN -> Urate + NADH + H+  (cytosol)
   Genes: QIB60452.1

11. XMP:pyrophosphate phosphoribosyltransferase, EC 2.4.2.22, 2.4.2.8
   PRPP + XAN -> PPi + H+ + XMP  (cytosol)
   Genes: QIB60454.1

12. Xanthosine 5'-phosphate phosphohydrolase, EC 3.1.3.5
   H2O + XMP -> Xanthosine + Phosphate  (cytosol)
   Genes: QIB61185.1 or QIB60516.1 or QIB59341.1 or QIB60562.1

13. Xanthosine:orthophosphate ribosyltransferase, EC 2.4.2.-, 2.4.2.1
   Phosphate + Xanthosine <-> XAN + Ribose 1-phosphate  (cytosol)
   Genes: QIB59038.1

14. inosine:phosphate alpha-D-ribosyltransferase, EC 2.4.2.1, 2.4.2.15
   Phosphate + Inosine <-> Ribose 1-phosphate + HYXN  (cytosol)
   Genes: QIB59038.1

15. IMP:diphosphate phospho-D-ribosyltransferase, EC 2.4.2.8
   PRPP + HYXN -> IMP + PPi + H+  (cytosol)
   Genes: QIB60543.1

16. IMP:L-aspartate ligase (GDP-forming), EC 6.3.4.4
   GTP + L-Aspartate + IMP -> Phosphate + GDP + 2 H+ + Adenylosuccinate  (cytosol)
   Genes: QIB58921.1

17. N6-(1,2-dicarboxyethyl)AMP AMP-lyase (fumarate-forming), EC 4.3.2.2
   Adenylosuccinate <-> AMP + Fumarate  (cytosol)
   Genes: QIB58922.1 or QIB58922.1

18. 1-(5'-Phosphoribosyl)-5-amino-4-(N-succinocarboxamide)-imidazole AMP-lyase, EC 4.3.2.2
   SAICAR <-> H+ + Fumarate + AICAR  (cytosol)
   Genes: QIB58922.1

19. 10-Formyltetrahydrofolate:5'-phosphoribosyl-5-amino-4-imidazolecarboxamide formyltransferase, EC 2.1.2.3
   10-Formyltetrahydrofolate + AICAR <-> Tetrahydrofolate + FAICAR  (cytosol)
   Genes: QIB60079.1 or QIB61161.1

20. 10-Formyltetrahydrofolate:5'-phosphoribosylglycinamide formyltransferase, EC 2.1.2.2
   10-Formyltetrahydrofolate + GAR <-> H+ + Tetrahydrofolate + N-Formyl-GAR  (cytosol)
   Genes: QIB60080.1

21. 5'-Phosphoribosylformylglycinamide:L-glutamine amido-ligase (ADP-forming), EC 6.3.5.3
   H2O + ATP + L-Glutamine + N-Formyl-GAR -> ADP + Phosphate + L-Glutamate + H+ + 5'-Phosphoribosylformylglycinamidine  (cytosol)
   Genes: QIB59014.1 and QIB59014.1

22. 2-(Formamido)-N1-(5-phosphoribosyl)acetamidine cyclo-ligase (ADP-forming), EC 6.3.3.1
   5'-Phosphoribosylformylglycinamidine + ATP -> AIR + ADP + Phosphate + H+  (cytosol)
   Genes: QIB60081.1

23. IMP 1,2-hydrolase (decyclizing), EC 2.1.2.3, 3.5.4.10
   H2O + IMP <-> FAICAR  (cytosol)
   Genes: QIB60079.1

24. Inosine 5'-monophosphate phosphohydrolase, EC 3.1.3.5, 3.1.3.99
   H2O + IMP -> Phosphate + Inosine  (cytosol)
   Genes: QIB59341.1 or QIB60562.1 or QIB61185.1 or QIB60516.1

25. IMP:NAD+ oxidoreductase, EC 1.1.1.205
   H2O + NAD + IMP <-> NADH + H+ + XMP  (cytosol)
   Genes: QIB59478.1

26. Deoxyinosine:orthophosphate ribosyltransferase, EC 2.4.2.1, 2.4.2.4
   Deoxyinosine + Phosphate <-> HYXN + deoxyribose-1-phosphate  (cytosol)
   Genes: QIB59038.1

27. Deoxyadenosine:orthophosphate ribosyltransferase, EC 2.4.2.1
   Deoxyadenosine + Phosphate <-> Adenine + deoxyribose-1-phosphate  (cytosol)
   Genes: QIB59038.1

28. Adenosine:phosphate alpha-D-ribosyltransferase, EC 2.4.2.1
   Phosphate + Adenosine <-> Adenine + Ribose 1-phosphate  (cytosol)
   Genes: QIB59038.1

29. AMP phosphoribohydrolase, EC 3.2.2.4
   ribose-5-phosphate + Adenine -> H2O + AMP  (cytosol)

30. guanosine-3',5'-bis(diphosphate) 3'-diphosphohydrolase, EC 3.1.7.2
   Guanosine 3',5'-bis(diphosphate) + H2O -> GDP + PPi  (cytosol)
   Genes: QIB60707.1

31. ATP:AMP phosphotransferase, EC 2.7.4.3
   ATP + AMP + H+ <-> 2 ADP  (cytosol)
   Genes: QIB59234.1

32. 2'-Deoxyguanosine 5'-triphosphate:oxydized-thioredoxin 2'-oxidoreductase, EC 1.17.4.2
   GTP + trdrd -> H2O + dGTP + trdox  (cytosol)
   Genes: QIB61027.1 or QIB61028.1

33. dGTP:pyruvate 2-O-phosphotransferase, EC 2.7.1.40
   dGTP + Pyruvate <-> dGDP + Phosphoenolpyruvate + H+  (cytosol)
   Genes: QIB59976.1

34. dATP:pyruvate 2-O-phosphotransferase, EC 2.7.1.40
   Pyruvate + dATP <-> Phosphoenolpyruvate + H+ + dADP  (cytosol)
   Genes: QIB59976.1

35. ATP:dAMP phosphotransferase, EC 2.7.4.11, 2.7.4.3
   dAMP + ATP + H+ <-> ADP + dADP  (cytosol)
   Genes: QIB59234.1

36. ATP:dADP phosphotransferase, EC 2.7.4.6
   ATP + dADP <-> ADP + dATP  (cytosol)
   Genes: QIB59509.1

37. ATP:(d)GMP phosphotransferase, EC 2.7.4.12, 2.7.4.8
   ATP + H+ + dGMP <-> ADP + dGDP  (cytosol)
   Genes: QIB60093.1

38. ATP:dGDP phosphotransferase, EC 2.7.4.6
   ATP + dGDP <-> ADP + dGTP  (cytosol)
   Genes: QIB59509.1

39. 2'-Deoxyguanosine 5'-triphosphate diphosphohydrolase, EC 3.6.1.-, 3.6.1.19
   H2O + dGTP -> PPi + 2 H+ + dGMP  (cytosol)
   Genes: QIB59370.1

40. 2'-Deoxyguanosine 5'-monophosphate phosphohydrolase, EC 3.1.3.5
   dGMP + H2O -> Deoxyguanosine + Phosphate  (cytosol)
   Genes: QIB61185.1 or QIB60516.1 or QIB59341.1 or QIB60562.1

41. 5-phosphoribosylamine:diphosphate phospho-alpha-D-ribosyltransferase (glutamate-amidating), EC 2.4.2.14
   H2O + L-Glutamine + PRPP -> 5-Phosphoribosylamine + PPi + L-Glutamate + H+  (cytosol)
   Genes: QIB60082.1

42. 5-Phospho-D-ribosylamine:glycine ligase (ADP-forming), EC 6.3.4.13
   ATP + Glycine + 5-Phosphoribosylamine -> ADP + Phosphate + H+ + GAR  (cytosol)
   Genes: QIB60078.1

43. ATP:GDP phosphotransferase, EC 2.7.4.6
   ATP + GDP <-> ADP + GTP  (cytosol)
   Genes: QIB59509.1

44. Adenosine 5'-monophosphate phosphohydrolase, EC 3.1.3.5
   H2O + AMP -> Adenosine + Phosphate  (cytosol)
   Genes: QIB60562.1 or QIB59341.1

45. 5-carboxyamino-1-(5-phospho-D-ribosyl)imidazole carboxymutase, EC 5.4.99.18
   5-phosphoribosyl-5-carboxyaminoimidazole <-> 5'-Phosphoribosyl-4-carboxy-5-aminoimidazole  (cytosol)
   Genes: QIB60084.1

46. 1-(5-Phosphoribosyl)-5-amino-4-carboxyimidazole:L-aspartate ligase (ADP-forming), EC 6.3.2.6
   5'-Phosphoribosyl-4-carboxy-5-aminoimidazole + ATP + L-Aspartate -> SAICAR + ADP + Phosphate + H+  (cytosol)
   Genes: QIB60083.1

47. ATP:IDP phosphotransferase, EC 2.7.4.6
   ATP + IDP <-> ADP + ITP  (cytosol)
   Genes: QIB59509.1

48. Inosine 5'-triphosphate pyrophosphohydrolase, EC 3.6.1.-, 3.6.1.19, 3.6.1.8
   ITP + H2O -> PPi + 2 H+ + IMP  (cytosol)
   Genes: QIB60552.1

49. ADPribose ribophosphohydrolase, EC 3.6.1.-, 3.6.1.13, 3.6.1.21
   ADPribose + H2O -> AMP + 2 H+ + ribose-5-phosphate  (cytosol)
   Genes: QIB60015.1

50. GTP:pyruvate 2-O-phosphotransferase, EC 2.7.1.40
   Pyruvate + GTP -> GDP + Phosphoenolpyruvate + H+  (cytosol)
   Genes: QIB59976.1

51. ATP:GTP 3'-diphosphotransferase, EC 2.7.6.5
   ATP + GTP -> Guanosine 5'-triphosphate,3'-diphosphate + AMP + 2 H+  (cytosol)
   Genes: QIB59292.1 or QIB60707.1

52. ATP diphosphate-lyase (cyclizing; 3',5'-cyclic-AMP-forming), EC 4.6.1.1
   ATP -> cAMP + PPi + H+  (cytosol)
   Genes: QIB60911.1

53. GTP diphosphohydrolase (diphosphate-forming), EC 3.6.1.19, 3.6.1.8
   H2O + GTP -> PPi + 2 H+ + GMP  (cytosol)
   Genes: QIB59370.1

54. 2'-Deoxyguanosine 5'-diphosphate:oxidized-thioredoxin 2'-oxidoreductase, EC 1.17.4.1
   GDP + trdrd -> H2O + dGDP + trdox  (cytosol)
   Genes: QIB60696.1

55. ATP diphosphohydrolase (diphosphate-forming), EC 3.6.1.8
   H2O + ATP -> PPi + AMP + 2 H+  (cytosol)
   Genes: QIB59370.1

56. 2'-Deoxyinosine-5'-triphosphate pyrophosphohydrolase, EC 3.6.1.-, 3.6.1.19
   dITP + H2O -> dIMP + PPi + 2 H+  (cytosol)
   Genes: QIB60552.1

57. 2'-Deoxyadenosine 5'-triphosphate:oxydized-thioredoxin 2'-oxidoreductase, EC 1.17.4.2
   ATP + trdrd -> H2O + dATP + trdox  (cytosol)
   Genes: QIB61027.1 or QIB61028.1

58. rxn04457
   5-Hydroxy-2-oxo-4-ureido-2,5-dihydro-1H-imidazole-5-carboxylate -> (R)-Allantoin + CO2  (cytosol)

59. 2'-Deoxyadenosine 5'-monophosphate phosphohydrolase, EC 3.1.3.5
   H2O + dAMP -> Phosphate + Deoxyadenosine  (cytosol)
   Genes: QIB61185.1 or QIB60516.1 or QIB59341.1 or QIB60562.1

60. ATP:deoxyadenosine 5'-phosphotransferase, EC 2.7.1.76
   ATP + Deoxyadenosine -> ADP + H+ + dAMP  (cytosol)

Subsystem: Purine metabolism